Pathway: Metabolic pathways - Microcystis panniformis (part 3 of 6)
KEGG pathway mpk01100
Organism: Microcystis panniformis (Prokaryotes > Bacteria > Cyanobacteriota > Microcystis)
Derived from the reference map by orthology, which does not show that the pathway is active here.

De novo purine biosynthesis, PRPP + glutamine => IMP (module M00048, partly present)
10. 1-(5'-Phosphoribosyl)-5-amino-4-imidazolecarboxamide <=> 1-(5'-Phosphoribosyl)-5-formamido-4-imidazolecarboxamide. 10-Formyltetrahydrofolate + 1-(5'-Phosphoribosyl)-5-amino-4-imidazolecarboxamide <=> Tetrahydrofolate + 1-(5'-Phosphoribosyl)-5-formamido-4-imidazolecarboxamide (R04560, EC 2.1.2.3). Catalysed by phosphoribosylaminoimidazolecarboxamide formyltransferase / IMP cyclohydrolase: VL20_2126.
11. 1-(5'-Phosphoribosyl)-5-formamido-4-imidazolecarboxamide <=> IMP. IMP + H2O <=> 1-(5'-Phosphoribosyl)-5-formamido-4-imidazolecarboxamide (R01127, EC 3.5.4.10). Catalysed by phosphoribosylaminoimidazolecarboxamide formyltransferase / IMP cyclohydrolase: VL20_2126.

Reductive citrate cycle (Arnon-Buchanan cycle) (module M00173, partly present)
1. Acetyl-CoA <=> Pyruvate. Reaction R01196 (VL20_5510), as in the alternative to steps 1-3 of module M00307. Alternatively: Reaction R10866 (VL20_5510), as in the alternative to steps 1-3 of module M00307.
2. Pyruvate <=> Phosphoenolpyruvate. ATP + Pyruvate + H2O <=> AMP + Phosphoenolpyruvate + Orthophosphate (R00199, EC 2.7.9.2). Catalysed by pyruvate, water dikinase: VL20_3104, VL20_520.
3. Phosphoenolpyruvate <=> Oxaloacetate. Orthophosphate + Oxaloacetate <=> H2O + Phosphoenolpyruvate + CO2 (R00345, EC 4.1.1.31). Catalysed by phosphoenolpyruvate carboxylase: VL20_5586.
4. Oxaloacetate <=> (S)-Malate. Reaction R00342. No gene is listed for this step.
5. (S)-Malate <=> Fumarate. Reaction R01082 (VL20_1116), as in step 9 of module M00009.
6. Fumarate <=> Succinate. Reaction R02164 (VL20_335, VL20_1846, VL20_6054), as in step 8 of module M00009.
7. Succinate <=> Succinyl-CoA. Reaction R00405 (VL20_5288, VL20_5289), as in step 7 of module M00009.
8. Succinyl-CoA <=> 2-Oxoglutarate. Reaction R01197. No gene is listed for this step.
9. 2-Oxoglutarate <=> Isocitrate. Reaction R00267 (VL20_2156), as in step 3 of module M00010.
10. Isocitrate <=> cis-Aconitate. Reaction R01900 (VL20_2284), as in step 2 of module M00010.
11. cis-Aconitate <=> Citrate. Reaction R01325 (VL20_2284), as in step 2 of module M00010.
12. Citrate <=> (3S)-Citryl-CoA. Reaction R01322. No gene is listed for this step.
13. (3S)-Citryl-CoA <=> Oxaloacetate + Acetyl-CoA. Reaction R00354. No gene is listed for this step.

Cobalamin biosynthesis, anaerobic, uroporphyrinogen III => sirohydrochlorin => cobyrinate a,c-diamide (module M00924, partly present)
1. Uroporphyrinogen III <=> Precorrin 2. 2 S-Adenosyl-L-methionine + Uroporphyrinogen III <=> 2 S-Adenosyl-L-homocysteine + Precorrin 2 (R03194, EC 2.1.1.107). Catalysed by uroporphyrin-III C-methyltransferase: VL20_3381; uroporphyrinogen III methyltransferase / synthase: VL20_414.
2. Precorrin 2 <=> Sirohydrochlorin. Reaction R03947. No gene is listed for this step.
3. Sirohydrochlorin <=> Cobalt-sirohydrochlorin. Sirohydrochlorin + Cobalt ion <=> Cobalt-sirohydrochlorin + 2 H+ (R05807, EC 4.99.1.3). Catalysed by sirohydrochlorin cobaltochelatase: VL20_1279.
4. Cobalt-sirohydrochlorin <=> Cobalt-factor III. Cobalt-sirohydrochlorin + S-Adenosyl-L-methionine <=> Cobalt-factor III + S-Adenosyl-L-homocysteine (R05808, EC 2.1.1.151). Catalysed by precorrin-2/cobalt-factor-2 C20-methyltransferase: VL20_536.
5. Cobalt-factor III <=> Cobalt-precorrin 4. Reaction R11580. No gene is listed for this step.
6. Cobalt-precorrin 4 <=> Cobalt-precorrin 5A. Cobalt-precorrin 4 + S-Adenosyl-L-methionine <=> Cobalt-precorrin 5A + S-Adenosyl-L-homocysteine (R05810, EC 2.1.1.271). Catalysed by precorrin-4/cobalt-precorrin-4 C11-methyltransferase: VL20_4352.
7. Cobalt-precorrin 5A <=> Cobalt-precorrin 5B. Cobalt-precorrin 5A + H2O <=> Cobalt-precorrin 5B + Acetaldehyde (R07772, EC 3.7.1.12). Catalysed by cobalt-precorrin 5A hydrolase: VL20_4256.
8. Cobalt-precorrin 5B <=> Cobalt-precorrin 6. Cobalt-precorrin 5B + S-Adenosyl-L-methionine <=> Cobalt-precorrin 6 + S-Adenosyl-L-homocysteine (R07773, EC 2.1.1.195). Catalysed by cobalt-precorrin-5B (C1)-methyltransferase: VL20_3051.
9. Cobalt-precorrin 6 <=> Cobalt-dihydro-precorrin 6. Cobalt-precorrin 6 + NADH + H+ <=> Cobalt-dihydro-precorrin 6 + NAD+ (R05812, EC 1.3.1.106). Catalysed by precorrin-6A/cobalt-precorrin-6A reductase: VL20_5470.
10. Cobalt-dihydro-precorrin 6 <=> Cobalt-precorrin 7. Cobalt-dihydro-precorrin 6 + S-Adenosyl-L-methionine <=> Cobalt-precorrin 7 + S-Adenosyl-L-homocysteine + CO2 (R07774, EC 2.1.1.196). Catalysed by cobalt-precorrin-6B (C15)-methyltransferase: VL20_416.
11. Cobalt-precorrin 7 <=> Cobalt-precorrin 8. Reaction R07775. No gene is listed for this step.
12. Cobalt-precorrin 8 <=> Cobyrinate (R05814, EC 5.4.99.60). Catalysed by precorrin-8X/cobalt-precorrin-8 methylmutase: VL20_535.
13. Cobyrinate <=> Cob(II)yrinate a,c diamide. Cobyrinate + 2 L-Glutamine + 2 ATP + 2 H2O <=> Cob(II)yrinate a,c diamide + 2 L-Glutamate + 2 ADP + 2 Orthophosphate (R05815, EC 6.3.5.11). Catalysed by cobyrinic acid a,c-diamide synthase: VL20_1372.

Tetrahydrofolate biosynthesis, GTP => THF (module M00126, partly present)
1. GTP <=> Formamidopyrimidine nucleoside triphosphate. Reaction R00428 (VL20_3854, VL20_4225), as in step 1 of module M00988.
2. Formamidopyrimidine nucleoside triphosphate <=> 2,5-Diaminopyrimidine nucleoside triphosphate. Reaction R05046 (VL20_3854, VL20_4225), as in step 2 of module M00988.
3. 2,5-Diaminopyrimidine nucleoside triphosphate <=> 2,5-Diamino-6-(5'-triphosphoryl-3',4'-trihydroxy-2'-oxopentyl)-amino-4-oxopyrimidine. Reaction R05048 (VL20_3854, VL20_4225), as in step 3 of module M00988.
4. 2,5-Diamino-6-(5'-triphosphoryl-3',4'-trihydroxy-2'-oxopentyl)-amino-4-oxopyrimidine <=> 7,8-Dihydroneopterin 3'-triphosphate. Reaction R04639 (VL20_3854, VL20_4225), as in step 4 of module M00988.
5. 7,8-Dihydroneopterin 3'-triphosphate <=> Dihydroneopterin phosphate. Reaction R04638. No gene is listed for this step.
6. Dihydroneopterin phosphate <=> 7,8-Dihydroneopterin. Reaction R04621. No gene is listed for this step.
7. 7,8-Dihydroneopterin <=> 6-(Hydroxymethyl)-7,8-dihydropterin. 7,8-Dihydroneopterin <=> Glycolaldehyde + 6-(Hydroxymethyl)-7,8-dihydropterin (R03504, EC 4.1.2.25). Catalysed by 7,8-dihydroneopterin aldolase/epimerase/oxygenase: VL20_569.
8. 6-(Hydroxymethyl)-7,8-dihydropterin <=> 6-Hydroxymethyl-7,8-dihydropterin diphosphate. ATP + 6-(Hydroxymethyl)-7,8-dihydropterin <=> AMP + 6-Hydroxymethyl-7,8-dihydropterin diphosphate (R03503, EC 2.7.6.3). Catalysed by 2-amino-4-hydroxy-6-hydroxymethyldihydropteridine diphosphokinase: VL20_1278.
9. From the product of step 7: 6-(Hydroxymethyl)-7,8-dihydropterin <=> Dihydropteroate. 6-(Hydroxymethyl)-7,8-dihydropterin + 4-Aminobenzoate <=> Dihydropteroate + H2O (R03066, EC 2.5.1.15). Catalysed by dihydropteroate synthase: VL20_1128.
10. From the product of step 8: 6-Hydroxymethyl-7,8-dihydropterin diphosphate <=> Dihydropteroate. 6-Hydroxymethyl-7,8-dihydropterin diphosphate + 4-Aminobenzoate <=> Diphosphate + Dihydropteroate (R03067, EC 2.5.1.15). Catalysed by dihydropteroate synthase: VL20_1128.
11. Dihydropteroate <=> Dihydrofolate. ATP + Dihydropteroate + L-Glutamate <=> ADP + Orthophosphate + Dihydrofolate (R02237, EC 6.3.2.12, 6.3.2.17). Catalysed by dihydrofolate synthase / folylpolyglutamate synthase: VL20_4628.
12. Dihydrofolate <=> Tetrahydrofolate. Reaction R00936 or R00939. No gene is listed for this step.

Histidine biosynthesis, PRPP => histidine (module M00026, partly present)
1. 5-Phospho-alpha-D-ribose 1-diphosphate <=> 1-(5-Phospho-D-ribosyl)-ATP. 1-(5-Phospho-D-ribosyl)-ATP + Diphosphate <=> ATP + 5-Phospho-alpha-D-ribose 1-diphosphate (R01071, EC 2.4.2.17). Catalysed by ATP phosphoribosyltransferase: VL20_2289; ATP phosphoribosyltransferase regulatory subunit: VL20_3718.
2. 1-(5-Phospho-D-ribosyl)-ATP <=> Phosphoribosyl-AMP. 1-(5-Phospho-D-ribosyl)-ATP + H2O <=> Phosphoribosyl-AMP + Diphosphate (R04035, EC 3.6.1.31). Catalysed by phosphoribosyl-AMP cyclohydrolase / phosphoribosyl-ATP pyrophosphohydrolase: VL20_2750.
3. Phosphoribosyl-AMP <=> 5-(5-Phospho-D-ribosylaminoformimino)-1-(5-phosphoribosyl)-imidazole-4-carboxamide. Phosphoribosyl-AMP + H2O <=> 5-(5-Phospho-D-ribosylaminoformimino)-1-(5-phosphoribosyl)-imidazole-4-carboxamide (R04037, EC 3.5.4.19). Catalysed by phosphoribosyl-AMP cyclohydrolase / phosphoribosyl-ATP pyrophosphohydrolase: VL20_2750.
4. 5-(5-Phospho-D-ribosylaminoformimino)-1-(5-phosphoribosyl)-imidazole-4-carboxamide <=> N-(5'-Phospho-D-1'-ribulosylformimino)-5-amino-1-(5''-phospho-D-ribosyl)-4-imidazolecarboxamide (R04640, EC 5.3.1.16). Catalysed by phosphoribosylformimino-5-aminoimidazole carboxamide ribotide isomerase: VL20_6427.
5. N-(5'-Phospho-D-1'-ribulosylformimino)-5-amino-1-(5''-phospho-D-ribosyl)-4-imidazolecarboxamide <=> D-erythro-1-(Imidazol-4-yl)glycerol 3-phosphate. N-(5'-Phospho-D-1'-ribulosylformimino)-5-amino-1-(5''-phospho-D-ribosyl)-4-imidazolecarboxamide + L-Glutamine <=> D-erythro-1-(Imidazol-4-yl)glycerol 3-phosphate + 1-(5'-Phosphoribosyl)-5-amino-4-imidazolecarboxamide + L-Glutamate (R04558, EC 4.3.2.10). Catalysed by imidazole glycerol-phosphate synthase subunit HisF: VL20_1535; imidazole glycerol-phosphate synthase subunit HisH: VL20_6133.
6. D-erythro-1-(Imidazol-4-yl)glycerol 3-phosphate <=> 3-(Imidazol-4-yl)-2-oxopropyl phosphate. D-erythro-1-(Imidazol-4-yl)glycerol 3-phosphate <=> 3-(Imidazol-4-yl)-2-oxopropyl phosphate + H2O (R03457, EC 4.2.1.19). Catalysed by imidazoleglycerol-phosphate dehydratase: VL20_699.
7. 3-(Imidazol-4-yl)-2-oxopropyl phosphate <=> L-Histidinol phosphate. L-Histidinol phosphate + 2-Oxoglutarate <=> 3-(Imidazol-4-yl)-2-oxopropyl phosphate + L-Glutamate (R03243, EC 2.6.1.9). Catalysed by histidinol-phosphate aminotransferase: VL20_5198.
8. L-Histidinol phosphate <=> L-Histidinol. Reaction R03013. No gene is listed for this step.
9. L-Histidinol <=> L-Histidinal. L-Histidinol + NAD+ <=> L-Histidinal + NADH + H+ (R03012, EC 1.1.1.23). Catalysed by histidinol dehydrogenase: VL20_5027, VL20_5783.
10. L-Histidinal <=> L-Histidine. L-Histidinal + H2O + NAD+ <=> L-Histidine + NADH + H+ (R01163, EC 1.1.1.23). Catalysed by histidinol dehydrogenase: VL20_5027, VL20_5783.

Methionine salvage pathway (module M00034, partly present)
1. L-Methionine <=> S-Adenosyl-L-methionine. Orthophosphate + Diphosphate + S-Adenosyl-L-methionine <=> ATP + L-Methionine + H2O (R00177, EC 2.5.1.6). Catalysed by S-adenosylmethionine synthetase: VL20_6010.
2. S-Adenosyl-L-methionine <=> S-Adenosylmethioninamine. Reaction R00178 (VL20_3777), as in step 3 of module M00133.
3. S-Adenosylmethioninamine <=> 5'-Methylthioadenosine. Reaction R01920 (VL20_217), as in step 4 of module M00133.
4. 5'-Methylthioadenosine <=> 5-Methylthio-D-ribose. Reaction R01401. No gene is listed for this step.
5. 5-Methylthio-D-ribose <=> S-Methyl-5-thio-D-ribose 1-phosphate. Reaction R04143. No gene is listed for this step.
Alternative to steps 4-5: 5'-Methylthioadenosine <=> S-Methyl-5-thio-D-ribose 1-phosphate. 5'-Methylthioadenosine + Orthophosphate <=> Adenine + S-Methyl-5-thio-D-ribose 1-phosphate (R01402, EC 2.4.2.28). Catalysed by 5'-methylthioadenosine phosphorylase: VL20_6071; purine-nucleoside/S-methyl-5'-thioadenosine phosphorylase / adenosine deaminase: VL20_1549.
6. S-Methyl-5-thio-D-ribose 1-phosphate <=> S-Methyl-5-thio-D-ribulose 1-phosphate (R04420, EC 5.3.1.23). Catalysed by methylthioribose-1-phosphate isomerase: VL20_5538.
7. S-Methyl-5-thio-D-ribulose 1-phosphate <=> 2,3-Diketo-5-methylthiopentyl-1-phosphate. S-Methyl-5-thio-D-ribulose 1-phosphate <=> 2,3-Diketo-5-methylthiopentyl-1-phosphate + H2O (R07392, EC 4.2.1.109). Catalysed by methylthioribulose-1-phosphate dehydratase: VL20_3469.
8. 2,3-Diketo-5-methylthiopentyl-1-phosphate <=> 2-Hydroxy-3-keto-5-methylthiopentenyl-1-phosphate (R07393, EC 5.3.2.5). Catalysed by 2,3-diketo-5-methylthiopentyl-1-phosphate enolase: VL20_1894.
9. 2-Hydroxy-3-keto-5-methylthiopentenyl-1-phosphate <=> 1,2-Dihydroxy-5-(methylthio)pent-1-en-3-one. 2-Hydroxy-3-keto-5-methylthiopentenyl-1-phosphate + H2O <=> 1,2-Dihydroxy-5-(methylthio)pent-1-en-3-one + Orthophosphate (R07394, EC 3.1.3.87). Catalysed by 2-hydroxy-3-keto-5-methylthiopentenyl-1-phosphate phosphatase: VL20_1992.
10. 1,2-Dihydroxy-5-(methylthio)pent-1-en-3-one <=> 4-Methylthio-2-oxobutanoic acid. 1,2-Dihydroxy-5-(methylthio)pent-1-en-3-one + Oxygen <=> 4-Methylthio-2-oxobutanoic acid + Formate (R07364, EC 1.13.11.54). Catalysed by 1,2-dihydroxy-3-keto-5-methylthiopentene dioxygenase: VL20_5991.
11. 4-Methylthio-2-oxobutanoic acid => L-Methionine. Reaction R07396 or R12507. No gene is listed for this step.

Cobalamin biosynthesis, cobyrinate a,c-diamide => cobalamin (module M00122, partly present)
1. Cob(II)yrinate a,c diamide <=> Adenosyl cobyrinate a,c diamide. 2 ATP + 2 Cob(II)yrinate a,c diamide + [Reduced NADPH---hemoprotein reductase] <=> 2 Triphosphate + 2 Adenosyl cobyrinate a,c diamide + [Oxidized NADPH---hemoprotein reductase] (R12184, EC 2.5.1.17). Catalysed by cob(I)alamin adenosyltransferase: VL20_4054.
2. Adenosyl cobyrinate a,c diamide <=> Adenosyl cobyrinate hexaamide. Adenosyl cobyrinate a,c diamide + 4 L-Glutamine + 4 ATP + 4 H2O <=> Adenosyl cobyrinate hexaamide + 4 L-Glutamate + 4 Orthophosphate + 4 ADP (R05225, EC 6.3.5.10). Catalysed by adenosylcobyric acid synthase: VL20_996.
3. Adenosyl cobyrinate hexaamide <=> Adenosyl cobinamide. ATP + Adenosyl cobyrinate hexaamide + (R)-1-Aminopropan-2-ol <=> ADP + Orthophosphate + Adenosyl cobinamide (R07302, EC 6.3.1.10). Catalysed by adenosylcobinamide-phosphate synthase: VL20_5735.
4. Adenosyl cobinamide <=> Adenosyl cobinamide phosphate. Adenosyl cobinamide + ATP <=> Adenosyl cobinamide phosphate + ADP (R05221, EC 2.7.1.156). Catalysed by adenosylcobinamide kinase / adenosylcobinamide-phosphate guanylyltransferase: VL20_4819. Alternatively: Adenosyl cobinamide + GTP <=> Adenosyl cobinamide phosphate + GDP (R06558, EC 2.7.1.156). Catalysed by adenosylcobinamide kinase / adenosylcobinamide-phosphate guanylyltransferase: VL20_4819.
Alternative to steps 3-4: Adenosyl cobyrinate hexaamide <=> Adenosyl cobinamide phosphate. Adenosyl cobyrinate hexaamide + D-1-Aminopropan-2-ol O-phosphate + ATP <=> Adenosyl cobinamide phosphate + ADP + Orthophosphate (R06529, EC 6.3.1.10). Catalysed by adenosylcobinamide-phosphate synthase: VL20_5735.
5. Adenosyl cobinamide phosphate <=> Adenosine-GDP-cobinamide. Adenosyl cobinamide phosphate + GTP <=> Adenosine-GDP-cobinamide + Diphosphate (R05222, EC 2.7.7.62). Catalysed by adenosylcobinamide kinase / adenosylcobinamide-phosphate guanylyltransferase: VL20_4819.
6. New starting compound: Dimethylbenzimidazole <=> N1-(5-Phospho-alpha-D-ribosyl)-5,6-dimethylbenzimidazole. Reaction R04148. No gene is listed for this step.
7. N1-(5-Phospho-alpha-D-ribosyl)-5,6-dimethylbenzimidazole <=> alpha-Ribazole. N1-(5-Phospho-alpha-D-ribosyl)-5,6-dimethylbenzimidazole + H2O <=> alpha-Ribazole + Orthophosphate (R04594, EC 3.1.3.73). Catalysed by alpha-ribazole phosphatase: VL20_1867.
8. Adenosine-GDP-cobinamide + alpha-Ribazole <=> Cobamide coenzyme. Cobamide coenzyme + GMP <=> Adenosine-GDP-cobinamide + alpha-Ribazole (R05223, EC 2.7.8.26). Catalysed by adenosylcobinamide-GDP ribazoletransferase: VL20_5325.

Deoxyribonucleotide biosynthesis, ADP/GDP/CDP/UDP => dATP/dGTP/dCTP/dUTP (module M00053, partly present)
1. ADP <=> dADP. dADP + Thioredoxin disulfide + H2O <=> Thioredoxin + ADP (R02017, EC 1.17.4.1). Catalysed by ribonucleoside-diphosphate reductase alpha chain: VL20_2641.
2. dADP <=> dATP. ATP + dADP <=> ADP + dATP (R01137, EC 2.7.4.6). Catalysed by nucleoside-diphosphate kinase: VL20_245.
3. New starting compound: GDP <=> dGDP. dGDP + Thioredoxin disulfide + H2O <=> GDP + Thioredoxin (R02019, EC 1.17.4.1). Catalysed by ribonucleoside-diphosphate reductase alpha chain: VL20_2641.
4. dGDP <=> dGTP. ATP + dGDP <=> ADP + dGTP (R01857, EC 2.7.4.6). Catalysed by nucleoside-diphosphate kinase: VL20_245.
5. New starting compound: CDP <=> dCDP. dCDP + Thioredoxin disulfide + H2O <=> Thioredoxin + CDP (R02024, EC 1.17.4.1). Catalysed by ribonucleoside-diphosphate reductase alpha chain: VL20_2641.
6. dCDP <=> dCTP. ATP + dCDP <=> ADP + dCTP (R02326, EC 2.7.4.6). Catalysed by nucleoside-diphosphate kinase: VL20_245.
7. New starting compound: UDP <=> dUDP. dUDP + Thioredoxin disulfide + H2O <=> Thioredoxin + UDP (R02018, EC 1.17.4.1). Catalysed by ribonucleoside-diphosphate reductase alpha chain: VL20_2641.
8. dUDP <=> dUTP. ATP + dUDP <=> ADP + dUTP (R02331, EC 2.7.4.6). Catalysed by nucleoside-diphosphate kinase: VL20_245.

Lycopene biosynthesis, geranylgeranyl-PP => lycopene (module M00097, partly present)
1. Geranylgeranyl diphosphate <=> Prephytoene diphosphate. 2 Geranylgeranyl diphosphate <=> Diphosphate + Prephytoene diphosphate (R02065, EC 2.5.1.32). Catalysed by 15-cis-phytoene synthase: VL20_1911.
2. Prephytoene diphosphate <=> 15-cis-Phytoene. Prephytoene diphosphate <=> Diphosphate + 15-cis-Phytoene (R04218, EC 2.5.1.32). Catalysed by 15-cis-phytoene synthase: VL20_1911.
3. 15-cis-Phytoene <=> 15,9'-dicis-Phytofluene. Reaction R09653. No gene is listed for this step.
4. 15,9'-dicis-Phytofluene <=> 9,15,9'-tricis-zeta-Carotene. Reaction R09654. No gene is listed for this step.
5. 9,15,9'-tricis-zeta-Carotene <=> 9,9'-dicis-zeta-Carotene (R09655, EC 5.2.1.12). Catalysed by zeta-carotene isomerase: VL20_2690.
6. 9,9'-dicis-zeta-Carotene <=> 7,9,9'-tricis-Neurosporene. 9,9'-dicis-zeta-Carotene + Quinone <=> 7,9,9'-tricis-Neurosporene + Hydroquinone (R09656, EC 1.3.5.6). Catalysed by zeta-carotene desaturase: VL20_1522.
7. 7,9,9'-tricis-Neurosporene <=> 7,9,7',9'-tetracis-Lycopene. 7,9,9'-tricis-Neurosporene + Quinone <=> 7,9,7',9'-tetracis-Lycopene + Hydroquinone (R09658, EC 1.3.5.6). Catalysed by zeta-carotene desaturase: VL20_1522.
8. 7,9,7',9'-tetracis-Lycopene <=> Lycopene (R07512, EC 5.2.1.13). Catalysed by prolycopene isomerase: VL20_3318.
9. From the product of step 2: 15-cis-Phytoene <=> all-trans-Phytofluene. Reaction R09692. No gene is listed for this step.
10. all-trans-Phytofluene <=> all-trans-zeta-Carotene. Reaction R04787. No gene is listed for this step.
11. all-trans-zeta-Carotene <=> all-trans-Neurosporene. all-trans-zeta-Carotene + Reduced acceptor + Oxygen <=> all-trans-Neurosporene + 2 H2O + Acceptor (R04798, EC 1.3.5.6). Catalysed by zeta-carotene desaturase: VL20_1522.
12. all-trans-Neurosporene <=> Lycopene. all-trans-Neurosporene + Reduced acceptor + Oxygen <=> Lycopene + Acceptor + 2 H2O (R04800, EC 1.3.5.6). Catalysed by zeta-carotene desaturase: VL20_1522.

Pimeloyl-ACP biosynthesis, BioC-BioH pathway, malonyl-ACP => pimeloyl-ACP (module M00572, partly present)
1. Malonyl-[acyl-carrier protein] <=> Malonyl-[acp] methyl ester. Reaction R09543. No gene is listed for this step.
2. Malonyl-[acp] methyl ester <=> 3-Ketoglutaryl-[acp] methyl ester. Malonyl-[acp] methyl ester + Malonyl-[acyl-carrier protein] <=> 3-Ketoglutaryl-[acp] methyl ester + CO2 + Acyl-carrier protein (R10115, EC 2.3.1.179). Catalysed by 3-oxoacyl-[acyl-carrier-protein] synthase II: VL20_2530, VL20_4107.
3. 3-Ketoglutaryl-[acp] methyl ester <=> 3-Hydroxyglutaryl-[acp] methyl ester. 3-Ketoglutaryl-[acp] methyl ester + NADPH + H+ <=> 3-Hydroxyglutaryl-[acp] methyl ester + NADP+ (R10116, EC 1.1.1.100). Catalysed by 3-oxoacyl-[acyl-carrier protein] reductase: VL20_3157.
4. 3-Hydroxyglutaryl-[acp] methyl ester <=> Enoylglutaryl-[acp] methyl ester. 3-Hydroxyglutaryl-[acp] methyl ester <=> Enoylglutaryl-[acp] methyl ester + H2O (R10117, EC 4.2.1.59). Catalysed by 3-hydroxyacyl-[acyl-carrier-protein] dehydratase: VL20_1417.
5. Enoylglutaryl-[acp] methyl ester <=> Glutaryl-[acp] methyl ester. Enoylglutaryl-[acp] methyl ester + NADPH + H+ <=> Glutaryl-[acp] methyl ester + NADP+ (R10118, EC 1.3.1.10). Catalysed by enoyl-[acyl-carrier protein] reductase I: VL20_6259.
6. Glutaryl-[acp] methyl ester <=> 3-Ketopimeloyl-[acp] methyl ester. Glutaryl-[acp] methyl ester + Malonyl-[acyl-carrier protein] <=> 3-Ketopimeloyl-[acp] methyl ester + CO2 + Acyl-carrier protein (R10119, EC 2.3.1.179). Catalysed by 3-oxoacyl-[acyl-carrier-protein] synthase II: VL20_2530, VL20_4107.
7. 3-Ketopimeloyl-[acp] methyl ester <=> 3-Hydroxypimeloyl-[acp] methyl ester. 3-Ketopimeloyl-[acp] methyl ester + NADPH + H+ <=> 3-Hydroxypimeloyl-[acp] methyl ester + NADP+ (R10120, EC 1.1.1.100). Catalysed by 3-oxoacyl-[acyl-carrier protein] reductase: VL20_3157.
8. 3-Hydroxypimeloyl-[acp] methyl ester <=> Enoylpimeloyl-[acp] methyl ester. 3-Hydroxypimeloyl-[acp] methyl ester <=> Enoylpimeloyl-[acp] methyl ester + H2O (R10121, EC 4.2.1.59). Catalysed by 3-hydroxyacyl-[acyl-carrier-protein] dehydratase: VL20_1417.
9. Enoylpimeloyl-[acp] methyl ester <=> Pimeloyl-[acyl-carrier protein] methyl ester. Enoylpimeloyl-[acp] methyl ester + NADPH + H+ <=> Pimeloyl-[acyl-carrier protein] methyl ester + NADP+ (R10122, EC 1.3.1.10). Catalysed by enoyl-[acyl-carrier protein] reductase I: VL20_6259.
10. Pimeloyl-[acyl-carrier protein] methyl ester <=> Pimeloyl-[acyl-carrier protein]. Reaction R09725. No gene is listed for this step.

De novo pyrimidine biosynthesis, glutamine (+ PRPP) => UMP (module M00051, partly present)
1. L-Glutamine <=> Carbamoyl phosphate. 2 ATP + L-Glutamine + HCO3- + H2O <=> 2 ADP + Orthophosphate + L-Glutamate + Carbamoyl phosphate (R00575, EC 6.3.5.5). Catalysed by carbamoyl-phosphate synthase small subunit: VL20_5222.
2. Carbamoyl phosphate <=> N-Carbamoyl-L-aspartate. Carbamoyl phosphate + L-Aspartate <=> Orthophosphate + N-Carbamoyl-L-aspartate (R01397, EC 2.1.3.2). Catalysed by aspartate carbamoyltransferase catalytic subunit: VL20_3766.
3. N-Carbamoyl-L-aspartate <=> (S)-Dihydroorotate. (S)-Dihydroorotate + H2O <=> N-Carbamoyl-L-aspartate (R01993, EC 3.5.2.3). Catalysed by dihydroorotase: VL20_240.
4. (S)-Dihydroorotate <=> Orotate. (S)-Dihydroorotate + Fumarate <=> Orotate + Succinate (R01867, EC 1.3.98.1). Catalysed by dihydroorotate dehydrogenase (fumarate): VL20_5511. Alternatively: (S)-Dihydroorotate + Quinone <=> Orotate + Hydroquinone (R01868, EC 1.3.5.2). Catalysed by dihydroorotate dehydrogenase: VL20_4630.
5. Orotate + 5-Phospho-alpha-D-ribose 1-diphosphate <=> Orotidine 5'-phosphate. Orotidine 5'-phosphate + Diphosphate <=> Orotate + 5-Phospho-alpha-D-ribose 1-diphosphate (R01870, EC 2.4.2.10). Catalysed by orotate phosphoribosyltransferase: VL20_306; uridine monophosphate synthetase: VL20_5217.
6. Orotidine 5'-phosphate <=> UMP. Orotidine 5'-phosphate <=> UMP + CO2 (R00965, EC 4.1.1.23). Catalysed by orotidine-5'-phosphate decarboxylase: VL20_5531; uridine monophosphate synthetase: VL20_5217.

Phylloquinone biosynthesis, chorismate (+ phytyl-PP) => phylloquinol (module M00932, partly present)
1. Chorismate <=> Isochorismate. Reaction R01717. No gene is listed for this step.
2. Isochorismate <=> 2-Succinyl-5-enolpyruvyl-6-hydroxy-3-cyclohexene-1-carboxylate. Isochorismate + 2-Oxoglutarate <=> 2-Succinyl-5-enolpyruvyl-6-hydroxy-3-cyclohexene-1-carboxylate + CO2 (R08165, EC 2.2.1.9). Catalysed by 2-succinyl-5-enolpyruvyl-6-hydroxy-3-cyclohexene-1-carboxylate synthase: VL20_4258.
3. 2-Succinyl-5-enolpyruvyl-6-hydroxy-3-cyclohexene-1-carboxylate <=> (1R,6R)-6-Hydroxy-2-succinylcyclohexa-2,4-diene-1-carboxylate. Reaction R08166. No gene is listed for this step.
4. (1R,6R)-6-Hydroxy-2-succinylcyclohexa-2,4-diene-1-carboxylate <=> 2-Succinylbenzoate. 2-Succinylbenzoate + H2O <=> (1R,6R)-6-Hydroxy-2-succinylcyclohexa-2,4-diene-1-carboxylate (R04031, EC 4.2.1.113). Catalysed by o-succinylbenzoate synthase: VL20_1389.
5. 2-Succinylbenzoate <=> 2-Succinylbenzoyl-CoA. ATP + 2-Succinylbenzoate + CoA <=> AMP + Diphosphate + 2-Succinylbenzoyl-CoA (R04030, EC 6.2.1.26). Catalysed by o-succinylbenzoate---CoA ligase: VL20_1390.
6. 2-Succinylbenzoyl-CoA <=> 1,4-Dihydroxy-2-naphthoyl-CoA. Reaction R07263. No gene is listed for this step.
7. 1,4-Dihydroxy-2-naphthoyl-CoA <=> 1,4-Dihydroxy-2-naphthoate. 1,4-Dihydroxy-2-naphthoyl-CoA + H2O <=> 1,4-Dihydroxy-2-naphthoate + CoA (R07262, EC 3.1.2.28). Catalysed by 1,4-dihydroxy-2-naphthoyl-CoA hydrolase: VL20_1046.
8. 1,4-Dihydroxy-2-naphthoate <=> 2-Carboxy-1,4-naphthoquinone. Reaction R12254. No gene is listed for this step.
9. 2-Carboxy-1,4-naphthoquinone + Phytyl diphosphate <=> 2-Phytyl-1,4-naphthoquinone. Phytyl diphosphate + 2-Carboxy-1,4-naphthoquinone <=> 2-Phytyl-1,4-naphthoquinone + Diphosphate + CO2 (R12255, EC 2.5.1.130). Catalysed by 2-carboxy-1,4-naphthoquinone phytyltransferase: VL20_5668.
10. 2-Phytyl-1,4-naphthoquinone <=> Demethylphylloquinol. 2-Phytyl-1,4-naphthoquinone + NADPH + H+ <=> Demethylphylloquinol + NADP+ (R11061, EC 1.6.5.12). Catalysed by demethylphylloquinone reductase: VL20_2143, VL20_2695.
11. Demethylphylloquinol <=> Phylloquinol. Demethylphylloquinol + S-Adenosyl-L-methionine <=> Phylloquinol + S-Adenosyl-L-homocysteine (R04994, EC 2.1.1.329). Catalysed by demethylphylloquinol methyltransferase: VL20_5484.

Cobalamin biosynthesis, aerobic, uroporphyrinogen III => precorrin 2 => cobyrinate a,c-diamide (module M00925, partly present)
1. Uroporphyrinogen III <=> Precorrin 2. Reaction R03194 (VL20_3381, VL20_414), as in step 1 of module M00924.
2. Precorrin 2 <=> Precorrin 3A. S-Adenosyl-L-methionine + Precorrin 2 <=> S-Adenosyl-L-homocysteine + Precorrin 3A + H+ (R03948, EC 2.1.1.130). Catalysed by precorrin-2/cobalt-factor-2 C20-methyltransferase: VL20_536.
3. Precorrin 3A <=> Precorrin 3B. Reaction R05217. No gene is listed for this step.
4. Precorrin 3B <=> Precorrin 4. Reaction R05180. No gene is listed for this step.
5. Precorrin 4 <=> Precorrin 5. S-Adenosyl-L-methionine + Precorrin 4 <=> S-Adenosyl-L-homocysteine + Precorrin 5 (R05181, EC 2.1.1.133). Catalysed by precorrin-4/cobalt-precorrin-4 C11-methyltransferase: VL20_4352.
6. Precorrin 5 <=> Precorrin 6X. Reaction R05219. No gene is listed for this step.
7. Precorrin 6X <=> Precorrin 6Y. Precorrin 6Y + NADP+ <=> Precorrin 6X + NADPH + H+ (R05150, EC 1.3.1.54). Catalysed by precorrin-6A/cobalt-precorrin-6A reductase: VL20_5470.
8. Precorrin 6Y <=> Precorrin 8X. Reaction R05149. No gene is listed for this step.
9. Precorrin 8X <=> Hydrogenobyrinate (R05177, EC 5.4.99.61). Catalysed by precorrin-8X/cobalt-precorrin-8 methylmutase: VL20_535.
10. Hydrogenobyrinate <=> Hydrogenobyrinate a,c diamide. Hydrogenobyrinate + 2 L-Glutamine + 2 ATP + 2 H2O <=> Hydrogenobyrinate a,c diamide + 2 Orthophosphate + 2 L-Glutamate + 2 ADP (R05224, EC 6.3.5.9). Catalysed by cobyrinic acid a,c-diamide synthase: VL20_1372.
11. Hydrogenobyrinate a,c diamide <=> Cob(II)yrinate a,c diamide. Hydrogenobyrinate a,c diamide + Cobalt ion + ATP + H2O <=> Cob(II)yrinate a,c diamide + Orthophosphate + ADP + H+ (R05227, EC 6.6.1.2). Catalysed by cobaltochelatase CobN: VL20_2598.

Shikimate pathway, phosphoenolpyruvate + erythrose-4P => chorismate (module M00022, partly present)
1. Phosphoenolpyruvate + D-Erythrose 4-phosphate <=> 2-Dehydro-3-deoxy-D-arabino-heptonate 7-phosphate. Phosphoenolpyruvate + D-Erythrose 4-phosphate + H2O <=> 2-Dehydro-3-deoxy-D-arabino-heptonate 7-phosphate + Orthophosphate (R01826, EC 2.5.1.54). Catalysed by 3-deoxy-7-phosphoheptulonate synthase: VL20_1173.
2. 2-Dehydro-3-deoxy-D-arabino-heptonate 7-phosphate <=> 3-Dehydroquinate. 2-Dehydro-3-deoxy-D-arabino-heptonate 7-phosphate <=> 3-Dehydroquinate + Orthophosphate (R03083, EC 4.2.3.4). Catalysed by 3-dehydroquinate synthase: VL20_4302.
3. 3-Dehydroquinate <=> 3-Dehydroshikimate. 3-Dehydroquinate <=> 3-Dehydroshikimate + H2O (R03084, EC 4.2.1.10). Catalysed by 3-dehydroquinate dehydratase II: VL20_5343.
4. 3-Dehydroshikimate <=> Shikimate. Reaction R02413. No gene is listed for this step.
5. Shikimate <=> Shikimate 3-phosphate. ATP + Shikimate <=> ADP + Shikimate 3-phosphate (R02412, EC 2.7.1.71). Catalysed by shikimate kinase: VL20_5023.
6. Shikimate 3-phosphate <=> 5-O-(1-Carboxyvinyl)-3-phosphoshikimate. Phosphoenolpyruvate + Shikimate 3-phosphate <=> Orthophosphate + 5-O-(1-Carboxyvinyl)-3-phosphoshikimate (R03460, EC 2.5.1.19). Catalysed by 3-phosphoshikimate 1-carboxyvinyltransferase: VL20_4688.
7. 5-O-(1-Carboxyvinyl)-3-phosphoshikimate <=> Chorismate. 5-O-(1-Carboxyvinyl)-3-phosphoshikimate <=> Chorismate + Orthophosphate (R01714, EC 4.2.3.5). Catalysed by chorismate synthase: VL20_5394.

Tryptophan biosynthesis, chorismate => tryptophan (module M00023, partly present)
1. Chorismate <=> Anthranilate. Chorismate + Ammonia <=> Anthranilate + Pyruvate + H2O (R00985, EC 4.1.3.27). Catalysed by anthranilate synthase component I: VL20_3975; anthranilate synthase component II: VL20_3966. Alternatively: Chorismate + L-Glutamine <=> Anthranilate + Pyruvate + L-Glutamate (R00986, EC 4.1.3.27). Catalysed by anthranilate synthase component I: VL20_3975; anthranilate synthase component II: VL20_3966.
2. Anthranilate <=> N-(5-Phospho-D-ribosyl)anthranilate. N-(5-Phospho-D-ribosyl)anthranilate + Diphosphate <=> Anthranilate + 5-Phospho-alpha-D-ribose 1-diphosphate (R01073, EC 2.4.2.18). Catalysed by anthranilate phosphoribosyltransferase: VL20_1092.
3. N-(5-Phospho-D-ribosyl)anthranilate <=> 1-(2-Carboxyphenylamino)-1-deoxy-D-ribulose 5-phosphate (R03509, EC 5.3.1.24). Catalysed by phosphoribosylanthranilate isomerase: VL20_4223.
4. 1-(2-Carboxyphenylamino)-1-deoxy-D-ribulose 5-phosphate <=> Indoleglycerol phosphate. 1-(2-Carboxyphenylamino)-1-deoxy-D-ribulose 5-phosphate <=> Indoleglycerol phosphate + CO2 + H2O (R03508, EC 4.1.1.48). Catalysed by indole-3-glycerol phosphate synthase: VL20_2497.
5. Indoleglycerol phosphate <=> L-Tryptophan. L-Serine + Indoleglycerol phosphate <=> L-Tryptophan + D-Glyceraldehyde 3-phosphate + H2O (R02722, EC 4.2.1.20). Catalysed by tryptophan synthase alpha chain: VL20_5625.

Riboflavin biosynthesis, plants and bacteria, GTP => riboflavin/FMN/FAD (module M00125, partly present)
1. GTP <=> 2,5-Diamino-6-(5-phospho-D-ribosylamino)pyrimidin-4(3H)-one. GTP + 4 H2O <=> Formate + 2,5-Diamino-6-(5-phospho-D-ribosylamino)pyrimidin-4(3H)-one + 2 Orthophosphate (R00425, EC 3.5.4.25). Catalysed by 3,4-dihydroxy 2-butanone 4-phosphate synthase / GTP cyclohydrolase II: VL20_4030.
2. 2,5-Diamino-6-(5-phospho-D-ribosylamino)pyrimidin-4(3H)-one <=> 5-Amino-6-(5'-phosphoribosylamino)uracil. Reaction R03459. No gene is listed for this step.
3. 5-Amino-6-(5'-phosphoribosylamino)uracil <=> 5-Amino-6-(5'-phospho-D-ribitylamino)uracil. Reaction R03458. No gene is listed for this step.
4. 5-Amino-6-(5'-phospho-D-ribitylamino)uracil <=> 5-Amino-6-(1-D-ribitylamino)uracil. Reaction R07280. No gene is listed for this step.
5. New starting compound: D-Ribulose 5-phosphate <=> L-3,4-Dihydroxybutan-2-one 4-phosphate. D-Ribulose 5-phosphate <=> L-3,4-Dihydroxybutan-2-one 4-phosphate + Formate (R07281, EC 4.1.99.12). Catalysed by 3,4-dihydroxy 2-butanone 4-phosphate synthase / GTP cyclohydrolase II: VL20_4030.
6. 5-Amino-6-(1-D-ribitylamino)uracil + L-3,4-Dihydroxybutan-2-one 4-phosphate <=> 6,7-Dimethyl-8-(D-ribityl)lumazine. 5-Amino-6-(1-D-ribitylamino)uracil + L-3,4-Dihydroxybutan-2-one 4-phosphate <=> 6,7-Dimethyl-8-(D-ribityl)lumazine + 2 H2O + Orthophosphate (R04457, EC 2.5.1.78). Catalysed by 6,7-dimethyl-8-ribityllumazine synthase: VL20_2031.
7. 6,7-Dimethyl-8-(D-ribityl)lumazine <=> Riboflavin. 2 6,7-Dimethyl-8-(D-ribityl)lumazine <=> Riboflavin + 5-Amino-6-(1-D-ribitylamino)uracil (R00066, EC 2.5.1.9). Catalysed by riboflavin synthase: VL20_2974.
8. Riboflavin <=> FMN. ATP + Riboflavin <=> ADP + FMN (R00549, EC 2.7.1.26). Catalysed by riboflavin kinase / FMN adenylyltransferase: VL20_4889.
9. FMN <=> FAD. ATP + FMN <=> Diphosphate + FAD (R00161, EC 2.7.7.2). Catalysed by riboflavin kinase / FMN adenylyltransferase: VL20_4889.

Ornithine-ammonia cycle (module M00978, partly present)
1. Ammonia <=> L-Glutamine. ATP + L-Glutamate + Ammonia <=> ADP + Orthophosphate + L-Glutamine (R00253, EC 6.3.1.2). Catalysed by glutamine synthetase: VL20_130, VL20_4464.
